A3R06 (sirno/niche_expansion_data): Transport, extracellular
Organism: an organism or community that the file does not name
24 reactions and 24 genes.
The model file names no subsystems; reactions are grouped by the subsystem or pathway that their identifiers have in BiGG, VMH, KEGG or MetaCyc, so a group may be only a fragment of its pathway.

- Acetoacetate [extracellular space] + H+ [extracellular space] ⇌ Acetoacetate [cytosol] + H+ [cytosol]. Acetoacetate transport via proton symport, encoded by SEED_fig_6666666_289160_peg_3162.
- Acetaldehyde [extracellular space] ⇌ Acetaldehyde [cytosol]. Acetaldehyde reversible transport, spontaneous (no gene).
- Phosphoenolpyruvate [cytosol] + N-Acetyl-D-mannosamine [extracellular space] → N-Acetyl-D-mannosamine 6-phosphate [cytosol] + Pyruvate [cytosol]. N-acetyl-D-mannosamine transport via PTS, encoded by SEED_fig_6666666_289160_peg_1167.
- L-Alanine [extracellular space] + H+ [extracellular space] ⇌ L-Alanine [cytosol] + H+ [cytosol]. L alanine reversible transport via proton symport, encoded by SEED_fig_6666666_289160_peg_2248.
- L-Alanine [extracellular space] + Sodium [extracellular space] → L-Alanine [cytosol] + Sodium [cytosol]. Alanine-Sodium symporter, encoded by SEED_fig_6666666_289160_peg_3172.
- Butyrate (n-C4:0) [extracellular space] + H+ [extracellular space] ⇌ Butyrate (n-C4:0) [cytosol] + H+ [cytosol]. Butyrate transport via proton symport, reversible, encoded by SEED_fig_6666666_289160_peg_3162.
- Choline [extracellular space] + H+ [extracellular space] ⇌ Choline [cytosol] + H+ [cytosol]. Choline transport via proton symport, encoded by SEED_fig_6666666_289160_peg_4244.
- CO2 [extracellular space] ⇌ CO2 [cytosol]. CO2 transporter via diffusion, spontaneous (no gene).
- Carbon monoxide [cytosol] ⇌ Carbon monoxide [extracellular space]. CO transporter via diffusion, no gene assigned.
- ATP [cytosol] + H2O [cytosol] + Deoxyribose [extracellular space] → ADP [cytosol] + H+ [cytosol] + Phosphate [cytosol] + Deoxyribose [cytosol]. Deoxyribose transport via ABC system, encoded by SEED_fig_6666666_289160_peg_2405 and SEED_fig_6666666_289160_peg_2406 and SEED_fig_6666666_289160_peg_2625.
- Ethanolamine [extracellular space] ⇌ Ethanolamine [cytosol]. Ethanolamine transport via diffusion  extracellular, no gene assigned.
- Phosphoenolpyruvate [cytosol] + D-Fructose [extracellular space] → D-Fructose 6-phosphate [cytosol] + Pyruvate [cytosol]. Fructose transport via PEP:Pyr PTS (f6p generating), encoded by SEED_fig_6666666_289160_peg_1167.
- H2O [extracellular space] ⇌ H2O [cytosol]. H2O transport via diffusion, encoded by SEED_fig_6666666_289160_peg_1941 (can also be spontaneous).
- Hydrogen sulfide [extracellular space] ⇌ Hydrogen sulfide [cytosol]. H2St, spontaneous (no gene).
- H+ [extracellular space] + Potassium [extracellular space] → H+ [cytosol] + Potassium [cytosol]. Potassium reversible transport  via proton symport, encoded by SEED_fig_6666666_289160_peg_1165 or SEED_fig_6666666_289160_peg_4227 or (SEED_fig_6666666_289160_peg_4227 and SEED_fig_6666666_289160_peg_4228).
- ATP [cytosol] + H2O [cytosol] + Maltopentaose [extracellular space] → ADP [cytosol] + H+ [cytosol] + Maltopentaose [cytosol] + Phosphate [cytosol]. Maltopentaose transport via ABC system, encoded by SEED_fig_6666666_289160_peg_2154.
- ATP [cytosol] + H2O [cytosol] + Maltotetraose [extracellular space] → ADP [cytosol] + H+ [cytosol] + Maltotetraose [cytosol] + Phosphate [cytosol]. Maltotetraose transport via ABC system (EC 3.6.3), encoded by SEED_fig_6666666_289160_peg_2154.
- Methanol [extracellular space] ⇌ Methanol [cytosol]. Methanol diffusion, no gene assigned.
- Sodium [cytosol] + H+ [extracellular space] → H+ [cytosol] + Sodium [extracellular space]. Sodium proton antiporter  HNA is 11, encoded by SEED_fig_6666666_289160_peg_1439 or SEED_fig_6666666_289160_peg_1440 or SEED_fig_6666666_289160_peg_1442 or SEED_fig_6666666_289160_peg_1443 or SEED_fig_6666666_289160_peg_1444 or SEED_fig_6666666_289160_peg_2938 or SEED_fig_6666666_289160_peg_4235 or (SEED_fig_6666666_289160_peg_1441 and SEED_fig_6666666_289160_peg_1444).
- Ammonium [extracellular space] ⇌ Ammonium [cytosol]. Ammonia reversible transport, encoded by SEED_fig_6666666_289160_peg_2548 (can also be spontaneous).
- Nitric oxide [extracellular space] ⇌ Nitric oxide [cytosol]. NO transport (diffusion), no gene assigned.
- O2 [extracellular space] ⇌ O2 [cytosol]. O2 transport  diffusion, spontaneous (no gene).
- H+ [extracellular space] + Phosphate [extracellular space] ⇌ H+ [cytosol] + Phosphate [cytosol]. Phosphate reversible transport via symport, encoded by SEED_fig_6666666_289160_peg_84.
- 2 Sodium [extracellular space] + Sulfate [extracellular space] → 2 Sodium [cytosol] + Sulfate [cytosol]. SO4t4 2, encoded by SEED_fig_6666666_289160_peg_1207.

Genes: SEED_fig_6666666_289160_peg_3162, SEED_fig_6666666_289160_peg_1167, SEED_fig_6666666_289160_peg_2248, SEED_fig_6666666_289160_peg_3172, SEED_fig_6666666_289160_peg_4244, SEED_fig_6666666_289160_peg_2405, SEED_fig_6666666_289160_peg_2406, SEED_fig_6666666_289160_peg_2625, SEED_fig_6666666_289160_peg_1941, SEED_fig_6666666_289160_peg_1165, SEED_fig_6666666_289160_peg_4227, SEED_fig_6666666_289160_peg_4228, SEED_fig_6666666_289160_peg_2154, SEED_fig_6666666_289160_peg_1439, SEED_fig_6666666_289160_peg_1440, SEED_fig_6666666_289160_peg_1442, SEED_fig_6666666_289160_peg_1443, SEED_fig_6666666_289160_peg_1444, SEED_fig_6666666_289160_peg_2938, SEED_fig_6666666_289160_peg_4235, SEED_fig_6666666_289160_peg_1441, SEED_fig_6666666_289160_peg_2548, SEED_fig_6666666_289160_peg_84, SEED_fig_6666666_289160_peg_1207